Valine, leucine and isoleucine degradation in Francisella tularensis
Subsystem of 263.91 (emmamglass/Bacterial_Pathogens_GENRE_Database), a genome-scale metabolic model of Francisella tularensis. It holds 15 reactions and 8 genes.
The model file names no subsystems; reactions are grouped by the subsystem or pathway that their identifiers have in BiGG, VMH, KEGG or MetaCyc, so a group may be only a fragment of its pathway.
Identifiers like ftl:FTL_0026 are KEGG genes, often of other species, which seem to stand in for this genome's matching genes.

reaction | equation | compartment | EC | gene rule | PMID
3-Hydroxy-2-methylpropanoate:NAD+ oxidoreductase | NAD + (2R)-3-hydroxy-2-methylpropanoate ⇌ NADH + (2S)-2-methyl-3-oxopropanoate + H+ | cytosol | 1.1.1.31, 1.1.1.35 | ftl:FTL_0026 or ftl:FTL_0027 | -
Valine Transaminase | L-Valine + 2-Oxoglutarate ⇌ 3-Methyl-2-oxobutanoate + L-Glutamate | cytosol | 2.6.1.42, 2.6.1.6 | ftl:FTL_0131 | -
Isoleucine Transaminase | L-Isoleucine + 2-Oxoglutarate ⇌ 3MOP + L-Glutamate | cytosol | 2.6.1.42 | ftl:FTL_0131 | -
BRANCHED-CHAINAMINOTRANSFERLEU-RXN | L-Leucine + 2-Oxoglutarate ⇌ 4MOP + L-Glutamate | cytosol | 2.6.1.42, 2.6.1.6, 2.6.1.67 | ftl:FTL_0131 | -
3-methyl-2-oxobutanoate dehydrogenase, 4-Methyl-2-oxopentanoate transforming | TPP + H+ + 4MOP ⇌ 3-Methyl-1-hydroxybutyl-TPP + CO2 | cytosol | 1.2.4.4 | phm:PSMK_10410 | -
rxn07433 | Lipoamide + 3-Methyl-1-hydroxybutyl-TPP ⇌ S-(3-Methylbutanoyl)-dihydrolipoamide-E + TPP + H+ | cytosol | 1.2.4.4 | phm:PSMK_10410 | -
rxn07435 | 2-Methyl-1-hydroxybutyl-TPP + Lipoamide ⇌ S-(2-Methylbutanoyl)-dihydrolipoamide-E + TPP + H+ | cytosol | 1.2.4.4 | phm:PSMK_10410 | -
3-methyl-2-oxobutanoate dehydrogenase, 3-Methyl-2-oxopentanoate transforming | TPP + H+ + 3MOP ⇌ CO2 + 2-Methyl-1-hydroxybutyl-TPP | cytosol | 1.2.4.4 | phm:PSMK_10410 | -
3-methyl-2-oxobutanoate dehydrogenase, 2-Methyl-1-hydroxypropyl-ThPP transforming | 2-Methyl-1-hydroxypropyl-TPP + Lipoamide ⇌ TPP + S-(2-Methylpropionyl)-dihydrolipoamide | cytosol | 1.2.4.4 | phm:PSMK_10410 | -
3-methyl-2-oxobutanoate dehydrogenase | TPP + H+ + 3-Methyl-2-oxobutanoate ⇌ CO2 + 2-Methyl-1-hydroxypropyl-TPP | cytosol | 1.2.4.4 | phm:PSMK_10410 | -
Acetyl-Coa C-Acyltransferase | 2-Methylacetoacetyl-CoA + CoA ⇌ Acetyl-CoA + Propionyl-CoA | cytosol | 2.3.1.16, 2.3.1.9 | fto:X557_03100 | -
(S)-Methylmalonate semialdehyde:NAD+ oxidoreductase | 3-Oxo-2-methylpropanoate + H2O + NAD ⇌ Methylmalonate + NADH + 2 H+ | cytosol | 1.2.1.3 | ftd:AS84_1566 or sld:T261_0279 | -
(S)-3-Hydroxyisobutyryl-CoA hydro-lyase | Methacrylyl-CoA + H2O ⇌ (S)-3-Hydroxyisobutyryl-CoA | cytosol | 4.2.1.17 | dex:HWD60_13890 | -
Enoyl-Coa Hydratase, 3-Hydroxyisovaleryl-Coa Forming | H2O + Dimethylacryloyl-CoA ⇌ 3-Hydroxyisovaleryl-CoA | cytosol | 4.2.1.17 | dex:HWD60_13890 | -
Unsaturated Acyl-Coa Hydratase | 2-methyl-3-hydroxy-butyryl-CoA ⇌ Tiglyl-CoA + H2O | cytosol | 4.2.1.17 | dex:HWD60_13890 | -